FNED7-bin-5_model_KBase_model (celawson87/reverseEcology): Glycerolipid metabolism
Organism: an organism or community that the file does not name
4 reactions and 7 genes.
The model file names no subsystems; reactions are grouped by the subsystem or pathway that their identifiers have in BiGG, VMH, KEGG or MetaCyc, so a group may be only a fragment of its pathway.

1. ATP:glycerol 3-phosphotransferase (rxn00615_c0), EC 2.7.1.30
   ATP + Glycerol ⇌ ADP + H+ + Glycerol-3-phosphate  (cytosol_0)
   Genes: FNED7-bin-5.genome.CDS.2325

2. Glycerol:NAD+ oxidoreductase (rxn00763_c0), EC 1.1.1.-, 1.1.1.1, 1.1.1.21
   NAD + Glycerol ⇌ NADH + H+ + D-Glyceraldehyde  (cytosol_0)
   Genes: FNED7-bin-5.genome.CDS.2310 or FNED7-bin-5.genome.CDS.1172

3. D-Glyceraldehyde:NAD+ oxidoreductase (rxn01286_c0), EC 1.2.1.3
   H2O + NAD + D-Glyceraldehyde → NADH + 2 H+ + Glycerate  (cytosol_0)
   Genes: FNED7-bin-5.genome.CDS.1215 or FNED7-bin-5.genome.CDS.2260 or FNED7-bin-5.genome.CDS.1810

4. ATP:glycerone phosphotransferase (rxn00744_c0), EC 2.7.1.29
   ATP + Glycerone ⇌ ADP + H+ + Glycerone-phosphate  (cytosol_0)
   Genes: FNED7-bin-5.genome.CDS.1412

Genes: FNED7-bin-5.genome.CDS.2325, FNED7-bin-5.genome.CDS.2310, FNED7-bin-5.genome.CDS.1172, FNED7-bin-5.genome.CDS.1412, FNED7-bin-5.genome.CDS.1215, FNED7-bin-5.genome.CDS.2260, FNED7-bin-5.genome.CDS.1810